Glycerophospholipid metabolism in Edwardsiella tarda NBRC 105688 (part 1 of 2)
Subsystem of AGORA2 Edwardsiella tarda NBRC 105688, a genome-scale metabolic model of Edwardsiella tarda NBRC 105688, version 2.01. It holds 202 reactions and 61 genes.

- 14-methyl-hexa-decanoyl-ACP + CoA <-> acyl carrier protein + fa12coa,Anteiso-C17:0 CoA Anteisoheptadecanoyl-CoA in the cytosol. 14-methyl-hexa-decanoyl-ACP[acyl-carrier-protein] transferase (EC 2.3.1.180), encoded by WP_005293833.1 or ET1_RS03195.
- 2-methylbutanoyl-CoA(4-) + acyl carrier protein <-> 2-methylbutanoyl-ACP,2-methylbutyryl-ACP + CoA in the cytosol. 2-methylbutanoyl-CoA[acyl-carrier-protein] transferase (EC 2.3.1.180), encoded by ET1_RS03195 or WP_005293833.1.
- 12-methyl-tetra-decanoyl-ACP + CoA <-> acyl carrier protein + fa4coa,Anteiso-C15:0 CoA Anteisopentadecanoyl-CoA in the cytosol. 12-methyl-tetra-decanoyl-ACP[acyl-carrier-protein] transferase (EC 2.3.1.180), encoded by WP_005293833.1 or ET1_RS03195.
- acyl carrier protein + isobutyryl-CoA(4-) <-> 2-methylpropionyl-ACP,isobutyryl-ACP + CoA in the cytosol. 2-methylpropionyl-CoA[acyl-carrier-protein] transferase (EC 2.3.1.180), encoded by WP_005293833.1 or ET1_RS03195.
- 14-methyl-pentadecanoyl-ACP + CoA <-> acyl carrier protein + fa6coa,Iso-C16:0 CoA Isohexadecanoyl-CoA in the cytosol. 14-methyl-pentadecanoyl-ACP[acyl-carrier-protein] transferase (EC 2.3.1.180), encoded by ET1_RS03195 or WP_005293833.1.
- 15-methyl-hexa-decanoyl-ACP + CoA <-> acyl carrier protein + fa11coa, Iso-C17:0 CoA Isoheptadecanoyl-CoA in the cytosol. 15-methyl-hexa-decanoyl-ACP[acyl-carrier-protein] transferase (EC 2.3.1.180), encoded by ET1_RS03195 or WP_005293833.1.
- 13-methyl-tetra-decanoyl-ACP + CoA <-> acyl carrier protein + fa3coa,Iso-C15:0 CoA Isopentadecanoyl-CoA in the cytosol. 13-methyl-tetra-decanoyl-ACP[acyl-carrier-protein] transferase (EC 2.3.1.180), encoded by ET1_RS03195 or WP_005293833.1.
- 12-methyl-tridecanoyl-ACP + CoA <-> acyl carrier protein + fa1coa,Iso-C14:0 CoA Isotetradecanoyl-CoA in the cytosol. 12-methyl-tridecanoyl-ACP[acyl-carrier-protein] transferase (EC 2.3.1.180), encoded by ET1_RS03195 or WP_005293833.1.
- acyl carrier protein + Isovaleryl-CoA <-> 3-methylbutanoyl-ACP,isovaleryl-ACP + CoA in the cytosol. 3-methylbutanoyl-CoA[acyl-carrier-protein] transferase (EC 2.3.1.180), encoded by WP_005293833.1 or ET1_RS03195.
- CoA + Palmitoyl-ACP (n-C16:0ACP) <-> acyl carrier protein + Palmitoyl-CoA (n-C16:0CoA) in the cytosol. hexadecanoyl-ACP[acyl-carrier-protein] transferase (EC 2.3.1.180), encoded by ET1_RS03195 or WP_005293833.1.
- CoA + Octadecanoyl-ACP (n-C18:0ACP) <-> acyl carrier protein + Stearoyl-CoA (n-C18:0CoA) in the cytosol. stearyl-ACP[acyl-carrier-protein] transferase (EC 2.3.1.180), encoded by WP_005293833.1 or ET1_RS03195.
- CoA + Myristoyl-ACP (n-C14:0ACP) <-> acyl carrier protein + Tetradecanoyl-CoA (n-C14:0CoA) in the cytosol. tetradecanoyl-ACP[acyl-carrier-protein] transferase (EC 2.3.1.180), encoded by WP_005293833.1 or ET1_RS03195.
- 1-tetradecanoyl-sn-glycerol 3-phosphate + Tetradecanoyl-CoA (n-C14:0CoA) -> CoA + 1,2-ditetradecanoyl-sn-glycerol 3-phosphate in the cytosol. myristoyl-1-acylglycerol-3-phosphate O-acyltransferase (EC 2.3.1.51), encoded by ET1_RS15090 or K8O98_RS03020 [WP_005297287.1].
- CTP + H+ + 1,2-ditetradecanoyl-sn-glycerol 3-phosphate -> CDP-1,2-ditetradecanoylglycerol + Diphosphate in the cytosol. CDP-diacylglycerol synthetase (n-C14:0) (EC 2.7.7.41), encoded by ET1_RS07320 or cdsA [WP_005294973.1].
- CDP-1,2-ditetradecanoylglycerol + H2O -> CMP + 2 H+ + 1,2-ditetradecanoyl-sn-glycerol 3-phosphate in the cytosol. CDP-Diacylglycerol pyrophostatase (n-C14:0) (EC 3.6.1.26), encoded by ET1_RS09280.
- CDP-1,2-ditetradecanoylglycerol + Glycerol 3-phosphate -> CMP + H+ + Phosphatidylglycerophosphate (ditetradecanoyl, n-C14:0) in the cytosol. Phosphatidylglycerol synthase (n-C14:0) (EC 2.7.8.5), encoded by pgsA [WP_005287119.1] or ET1_RS03440.
- H2O + Phosphatidylglycerophosphate (ditetradecanoyl, n-C14:0) -> Phosphatidylglycerol (ditetradecanoyl, n-C14:0) + phosphate in the cytosol. phosphatidylglycerol phosphate phosphatase (n-C14:0) (EC 3.1.3.27), encoded by pgpA [WP_005283418.1] or ET1_RS13615.
- 2 Phosphatidylglycerol (ditetradecanoyl, n-C14:0) <-> cardiolipin (tetratetradecanoyl, n-C14:0) + Glycerol in the cytosol. myristoyl-cardiolipin synthase (EC 2.7.8.-), encoded by ET1_RS05225 or ET1_RS01650.
- 2 Phosphatidylglycerol (dihexadecanoyl, n-C16:0) <-> cardiolipin (tetrahexadecanoyl, n-C16:0) + Glycerol in the cytosol. palmitoyl-cardiolipin synthase (EC 2.7.8.-), encoded by ET1_RS05225 or ET1_RS01650.
- 2 Phosphatidylglycerol (dioctadecanoyl, n-C18:0) <-> cardiolipin (tetraoctadecanoyl, n-C18:0) + Glycerol in the cytosol. stearoyl-cardiolipin synthase (EC 2.7.8.-), encoded by ET1_RS05225 or ET1_RS01650.
- 2 Phosphatidylglycerol (12-methyl-tetradecanoyl, anteiso-C15) <-> cardiolipin (12-methyl-tetradecanoyl, anteiso-C15) + Glycerol in the cytosol. anteisopentadecanoyl-cardiolipin synthase (EC 2.7.8.-), encoded by ET1_RS05225 or ET1_RS01650.
- 2 Phosphatidylglycerol (14-methyl-hexadecanoyl, anteiso-C17) <-> cardiolipin (14-methyl-hexadecanoyl, anteiso-C17) + Glycerol in the cytosol. anteisoheptadecanoyl-cardiolipin synthase (EC 2.7.8.-), encoded by ET1_RS05225 or ET1_RS01650.
- 2 Phosphatidylglycerol (12-methyltridecanoyl, iso-C14) <-> cardiolipin (12-methyl-tridecanoyl, iso-C14) + Glycerol in the cytosol. isotetradecanoyl-cardiolipin synthase (EC 2.7.8.-), encoded by ET1_RS01650 or ET1_RS05225.
- 2 Phosphatidylglycerol (13-methyltetradecanoyl, iso-C15) <-> cardiolipin (13-methyl-tetradecanoyl, iso-C15) + Glycerol in the cytosol. isopentadecanoyl-cardiolipin synthase (EC 2.7.8.-), encoded by ET1_RS01650 or ET1_RS05225.
- 2 Phosphatidylglycerol (14-methylpentadecanoyl, iso-C16) <-> cardiolipin (14-methyl-pentadecanoyl, iso-C16) + Glycerol in the cytosol. isohexadecanoyl-cardiolipin synthase (EC 2.7.8.-), encoded by ET1_RS05225 or ET1_RS01650.
- 2 Phosphatidylglycerol (15-methyl-hexadecanoyl, iso-C17) <-> cardiolipin (15-methyl-hexadecanoyl, iso-C17) + Glycerol in the cytosol. isoheptadecanoyl-cardiolipin synthase (EC 2.7.8.-), encoded by ET1_RS01650 or ET1_RS05225.
- Glycerol + NAD+ -> glycerone + H+ + NADH in the cytosol. Glycerol dehydrogenase (EC 1.1.1.6), encoded by (WP_005296706.1 or ET1_RS13335) or (WP_005296706.1 or ET1_RS13335).
- ATP + Glycerol -> ADP + Glycerol 3-phosphate + H+ in the cytosol. Glycerol Kinase (EC 2.7.1.30), encoded by WP_005290956.1 or ET1_RS09525.
- Dodecanoyl-ACP (n-C12:0ACP) + Glycerol 3-phosphate -> 1-acyl-sn-glycerol 3-phosphate(2-) + acyl carrier protein in the cytosol. glycerol-3-phosphate acyltransferase (C12:0) (EC 2.3.1.15), encoded by (ET1_RS15010 or WP_005281651.1) or (ET1_RS10155 and ET1_RS03185).
- 1-acyl-sn-glycerol 3-phosphate(2-) + Dodecanoyl-ACP (n-C12:0ACP) -> acyl carrier protein + 1,2-didodecanoyl-sn-glycerol 3-phosphate in the cytosol. 1-tetradecanoyl-sn-glycerol 3-phosphate O-acyltransferase (n-C12:0) (EC 2.3.1.51), encoded by ET1_RS15090 or K8O98_RS03020 [WP_005297287.1].
- CTP + H+ + 1,2-didodecanoyl-sn-glycerol 3-phosphate -> CDP-1,2-didodecanoylglycerol + Diphosphate in the cytosol. CDP-diacylglycerol synthetase (n-C12:0) (EC 2.7.7.41), encoded by cdsA [WP_005294973.1] or ET1_RS07320.
- CDP-1,2-didodecanoylglycerol + H2O -> CMP + 2 H+ + 1,2-didodecanoyl-sn-glycerol 3-phosphate in the cytosol. CDP-Diacylglycerol pyrophostatase (n-C12:0) (EC 3.6.1.26), encoded by ET1_RS09280.
- CDP-1,2-didodecanoylglycerol + Glycerol 3-phosphate -> CMP + H+ + Phosphatidylglycerophosphate (didodecanoyl, n-C12:0) in the cytosol. Phosphatidylglycerol synthase (n-C12:0) (EC 2.7.8.5), encoded by ET1_RS03440 or pgsA [WP_005287119.1].
- H2O + Phosphatidylglycerophosphate (didodecanoyl, n-C12:0) -> Phosphatidylglycerol (didodecanoyl, n-C12:0) + phosphate in the cytosol. phosphatidylglycerol phosphate phosphatase (n-C14:0) (EC 3.1.3.27), encoded by ET1_RS13615 or pgpA [WP_005283418.1].
- CDP-1,2-didodecanoylglycerol + L-serine -> CMP + H+ + phosphatidylserine (didodecanoyl, n-C12:0) in the cytosol. Phosphatidylserine syntase (n-C12:0) (EC 2.7.8.8), encoded by ET1_RS06480.
- H+ + phosphatidylserine (didodecanoyl, n-C12:0) -> CO2 + phosphatidylethanolamine (didodecanoyl, n-C12:0) in the cytosol. Phosphatidylserine decarboxylase (n-C12:0) (EC 4.1.1.65), encoded by ET1_RS10940 or WP_035594140.1.
- 1-acyl-sn-glycerol 3-phosphate(2-) + H2O -> laurate + Glycerol 3-phosphate + H+ in the cytosol. Lysophospholipase L1 (2-acylglycerophosphotidate, n-C12:0) (EC 3.1.1.5), encoded by ET1_RS09140 or WP_005295508.1.
- Glycerol 3-phosphate + Myristoyl-ACP (n-C14:0ACP) -> 1-tetradecanoyl-sn-glycerol 3-phosphate + acyl carrier protein in the cytosol. glycerol-3-phosphate acyltransferase (C14:0) (EC 2.3.1.15), encoded by (ET1_RS15010 or WP_005281651.1) or (ET1_RS03185 and ET1_RS10155).
- 1-tetradecanoyl-sn-glycerol 3-phosphate + Myristoyl-ACP (n-C14:0ACP) -> acyl carrier protein + 1,2-ditetradecanoyl-sn-glycerol 3-phosphate in the cytosol. 1-tetradecanoyl-sn-glycerol 3-phosphate O-acyltransferase (n-C14:0) (EC 2.3.1.51), encoded by ET1_RS15090 or K8O98_RS03020 [WP_005297287.1].
- 1-tetradecanoyl-sn-glycerol 3-phosphate + H2O -> Glycerol 3-phosphate + H+ + tetradecanoate (n-C14:0) in the cytosol. Lysophospholipase L1 (2-acylglycerophosphotidate, n-C14:0) (EC 3.1.1.5), encoded by WP_005295508.1 or ET1_RS09140.
- Glycerol 3-phosphate + cis-tetradec-7-enoyl-[acyl-carrier protein] (n-C14:1) -> 1-tetradec-7-enoyl-sn-glycerol 3-phosphate + acyl carrier protein in the cytosol. glycerol-3-phosphate acyltransferase (C14:1) (EC 2.3.1.15), encoded by (WP_005281651.1 or ET1_RS15010) or (ET1_RS03185 and ET1_RS10155).
- 1-tetradec-7-enoyl-sn-glycerol 3-phosphate + cis-tetradec-7-enoyl-[acyl-carrier protein] (n-C14:1) -> acyl carrier protein + 1,2-ditetradec-7-enoyl-sn-glycerol 3-phosphate in the cytosol. 1-tetradec-7-enoyl-sn-glycerol 3-phosphate O-acyltransferase (n-C14:1) (EC 2.3.1.51), encoded by ET1_RS15090 or K8O98_RS03020 [WP_005297287.1].
- CTP + H+ + 1,2-ditetradec-7-enoyl-sn-glycerol 3-phosphate -> CDP-1,2-ditetradec-7-enoylglycerol + Diphosphate in the cytosol. CDP-diacylglycerol synthetase (n-C14:1) (EC 2.7.7.41), encoded by cdsA [WP_005294973.1] or ET1_RS07320.
- CDP-1,2-ditetradec-7-enoylglycerol + H2O -> CMP + 2 H+ + 1,2-ditetradec-7-enoyl-sn-glycerol 3-phosphate in the cytosol. CDP-Diacylglycerol pyrophostatase (n-C14:1) (EC 3.6.1.26), encoded by ET1_RS09280.
- CDP-1,2-ditetradec-7-enoylglycerol + Glycerol 3-phosphate -> CMP + H+ + Phosphatidylglycerophosphate (ditetradec-7-enoyl, n-C14:1) in the cytosol. Phosphatidylglycerol synthase (n-C14:1) (EC 2.7.8.5), encoded by pgsA [WP_005287119.1] or ET1_RS03440.
- H2O + Phosphatidylglycerophosphate (ditetradec-7-enoyl, n-C14:1) -> Phosphatidylglycerol (ditetradec-7-enoyl, n-C14:1) + phosphate in the cytosol. phosphatidylglycerol phosphate phosphatase (n-C14:1) (EC 3.1.3.27), encoded by pgpA [WP_005283418.1] or ET1_RS13615.
- CDP-1,2-ditetradec-7-enoylglycerol + L-serine -> CMP + H+ + phosphatidylserine (ditetradec-7-enoyl, n-C14:1) in the cytosol. Phosphatidylserine syntase (n-C14:1) (EC 2.7.8.8), encoded by ET1_RS06480.
- H+ + phosphatidylserine (ditetradec-7-enoyl, n-C14:1) -> CO2 + phosphatidylethanolamine (ditetradec-7-enoyl, n-C14:1) in the cytosol. Phosphatidylserine decarboxylase (n-C14:1) (EC 4.1.1.65), encoded by ET1_RS10940 or WP_035594140.1.
- 1-tetradec-7-enoyl-sn-glycerol 3-phosphate + H2O -> Glycerol 3-phosphate + H+ + tetradecenoate (n-C14:1) in the cytosol. Lysophospholipase L1 (2-acylglycerophosphotidate, n-C14:1) (EC 3.1.1.5), encoded by ET1_RS09140 or WP_005295508.1.
- Glycerol 3-phosphate + Palmitoyl-ACP (n-C16:0ACP) -> 1-hexadecanoyl-sn-glycerol 3-phosphate + acyl carrier protein in the cytosol. glycerol-3-phosphate acyltransferase (C16:0) (EC 2.3.1.15), encoded by (WP_005281651.1 or ET1_RS15010) or (ET1_RS10155 and ET1_RS03185).
- 1-hexadecanoyl-sn-glycerol 3-phosphate + Palmitoyl-CoA (n-C16:0CoA) -> CoA + 1,2-dihexadecanoyl-sn-glycerol 3-phosphate in the cytosol. palmitoyl-1-acylglycerol-3-phosphate O-acyltransferase (EC 2.3.1.51), encoded by K8O98_RS03020 [WP_005297287.1] or ET1_RS15090.
- CTP + H+ + 1,2-dihexadecanoyl-sn-glycerol 3-phosphate -> CDP-1,2-dihexadecanoylglycerol + Diphosphate in the cytosol. CDP-diacylglycerol synthetase (n-C16:0) (EC 2.7.7.41), encoded by cdsA [WP_005294973.1] or ET1_RS07320.
- CDP-1,2-dihexadecanoylglycerol + H2O -> CMP + 2 H+ + 1,2-dihexadecanoyl-sn-glycerol 3-phosphate in the cytosol. CDP-Diacylglycerol pyrophostatase (n-C16:0) (EC 3.6.1.26), encoded by ET1_RS09280.
- CDP-1,2-dihexadecanoylglycerol + Glycerol 3-phosphate -> CMP + H+ + Phosphatidylglycerophosphate (dihexadecanoyl, n-C16:0) in the cytosol. Phosphatidylglycerol synthase (n-C16:0) (EC 2.7.8.5), encoded by pgsA [WP_005287119.1] or ET1_RS03440.
- H2O + Phosphatidylglycerophosphate (dihexadecanoyl, n-C16:0) -> Phosphatidylglycerol (dihexadecanoyl, n-C16:0) + phosphate in the cytosol. phosphatidylglycerol phosphate phosphatase (n-C16:0) (EC 3.1.3.27), encoded by pgpA [WP_005283418.1] or ET1_RS13615.
- CDP-1,2-dihexadecanoylglycerol + L-serine -> CMP + H+ + phosphatidylserine (dihexadecanoyl, n-C16:0) in the cytosol. Phosphatidylserine syntase (n-C16:0) (EC 2.7.8.8), encoded by ET1_RS06480.
- H+ + phosphatidylserine (dihexadecanoyl, n-C16:0) -> CO2 + phosphatidylethanolamine (dihexadecanoyl, n-C16:0) in the cytosol. Phosphatidylserine decarboxylase (n-C16:0) (EC 4.1.1.65), encoded by WP_035594140.1 or ET1_RS10940.
- 1-hexadecanoyl-sn-glycerol 3-phosphate + Palmitoyl-ACP (n-C16:0ACP) -> acyl carrier protein + 1,2-dihexadecanoyl-sn-glycerol 3-phosphate in the cytosol. 1-hexadecanoyl-sn-glycerol 3-phosphate O-acyltransferase (n-C16:0) (EC 2.3.1.51), encoded by K8O98_RS03020 [WP_005297287.1] or ET1_RS15090.
- 1-hexadecanoyl-sn-glycerol 3-phosphate + H2O -> Glycerol 3-phosphate + H+ + Hexadecanoate (n-C16:0) in the cytosol. Lysophospholipase L1 (2-acylglycerophosphotidate, n-C16:0) (EC 3.1.1.5), encoded by ET1_RS09140 or WP_005295508.1.
- Glycerol 3-phosphate + cis-hexadec-9-enoyl-[acyl-carrier protein] (n-C16:1) -> 1-hexadec-9-enoyl-sn-glycerol 3-phosphate + acyl carrier protein in the cytosol. glycerol-3-phosphate acyltransferase (C16:1) (EC 2.3.1.15), encoded by (ET1_RS15010 or WP_005281651.1) or (ET1_RS10155 and ET1_RS03185).
- 1-hexadec-9-enoyl-sn-glycerol 3-phosphate + cis-hexadec-9-enoyl-[acyl-carrier protein] (n-C16:1) -> acyl carrier protein + 1,2-dihexadec-9-enoyl-sn-glycerol 3-phosphate in the cytosol. 1-hexadec-7-enoyl-sn-glycerol 3-phosphate O-acyltransferase (n-C16:1) (EC 2.3.1.51), encoded by K8O98_RS03020 [WP_005297287.1] or ET1_RS15090.
- CTP + H+ + 1,2-dihexadec-9-enoyl-sn-glycerol 3-phosphate -> CDP-1,2-dihexadec-9-enoylglycerol + Diphosphate in the cytosol. CDP-diacylglycerol synthetase (n-C16:1) (EC 2.7.7.41), encoded by cdsA [WP_005294973.1] or ET1_RS07320.
- CDP-1,2-dihexadec-9-enoylglycerol + H2O -> CMP + 2 H+ + 1,2-dihexadec-9-enoyl-sn-glycerol 3-phosphate in the cytosol. CDP-Diacylglycerol pyrophostatase (n-C16:1) (EC 3.6.1.26), encoded by ET1_RS09280.
- CDP-1,2-dihexadec-9-enoylglycerol + Glycerol 3-phosphate -> CMP + H+ + Phosphatidylglycerophosphate (dihexadec-9-enoyl, n-C16:1) in the cytosol. Phosphatidylglycerol synthase (n-C16:1) (EC 2.7.8.5), encoded by ET1_RS03440 or pgsA [WP_005287119.1].
- H2O + Phosphatidylglycerophosphate (dihexadec-9-enoyl, n-C16:1) -> Phosphatidylglycerol (dihexadec-9-enoyl, n-C16:1) + phosphate in the cytosol. phosphatidylglycerol phosphate phosphatase (n-C16:1) (EC 3.1.3.27), encoded by pgpA [WP_005283418.1] or ET1_RS13615.
- CDP-1,2-dihexadec-9-enoylglycerol + L-serine -> CMP + H+ + phosphatidylserine (dihexadec-9-enoyl, n-C16:1) in the cytosol. Phosphatidylserine syntase (n-C16:1) (EC 2.7.8.8), encoded by ET1_RS06480.
- H+ + phosphatidylserine (dihexadec-9-enoyl, n-C16:1) -> CO2 + phosphatidylethanolamine (dihexadec-9enoyl, n-C16:1) in the cytosol. Phosphatidylserine decarboxylase (n-C16:1) (EC 4.1.1.65), encoded by ET1_RS10940 or WP_035594140.1.
- 1-hexadec-9-enoyl-sn-glycerol 3-phosphate + H2O -> Glycerol 3-phosphate + H+ + Hexadecenoate (n-C16:1) in the cytosol. Lysophospholipase L1 (2-acylglycerophosphotidate, n-C16:1) (EC 3.1.1.5), encoded by ET1_RS09140 or WP_005295508.1.
- Glycerol 3-phosphate + Octadecanoyl-ACP (n-C18:0ACP) -> 1-octadecanoyl-sn-glycerol 3-phosphate + acyl carrier protein in the cytosol. glycerol-3-phosphate acyltransferase (C18:0) (EC 2.3.1.15), encoded by (WP_005281651.1 or ET1_RS15010) or (ET1_RS03185 and ET1_RS10155).
- 1-octadecanoyl-sn-glycerol 3-phosphate + Stearoyl-CoA (n-C18:0CoA) -> CoA + 1,2-dioctadecanoyl-sn-glycerol 3-phosphate in the cytosol. stearoyl-1-acylglycerol-3-phosphate O-acyltransferase (EC 2.3.1.51), encoded by K8O98_RS03020 [WP_005297287.1] or ET1_RS15090.
- CTP + H+ + 1,2-dioctadecanoyl-sn-glycerol 3-phosphate -> CDP-1,2-dioctadecanoylglycerol + Diphosphate in the cytosol. CDP-diacylglycerol synthetase (n-C18:0) (EC 2.7.7.41), encoded by cdsA [WP_005294973.1] or ET1_RS07320.
- CDP-1,2-dioctadecanoylglycerol + H2O -> CMP + 2 H+ + 1,2-dioctadecanoyl-sn-glycerol 3-phosphate in the cytosol. CDP-Diacylglycerol pyrophostatase (n-C18:0) (EC 3.6.1.26), encoded by ET1_RS09280.
- CDP-1,2-dioctadecanoylglycerol + Glycerol 3-phosphate -> CMP + H+ + Phosphatidylglycerophosphate (dioctadecanoyl, n-C18:0) in the cytosol. Phosphatidylglycerol synthase (n-C18:0) (EC 2.7.8.5), encoded by ET1_RS03440 or pgsA [WP_005287119.1].
- H2O + Phosphatidylglycerophosphate (dioctadecanoyl, n-C18:0) -> Phosphatidylglycerol (dioctadecanoyl, n-C18:0) + phosphate in the cytosol. phosphatidylglycerol phosphate phosphatase (n-C18:0) (EC 3.1.3.27), encoded by pgpA [WP_005283418.1] or ET1_RS13615.
- CDP-1,2-dioctadecanoylglycerol + L-serine -> CMP + H+ + phosphatidylserine (dioctadecanoyl, n-C18:0) in the cytosol. Phosphatidylserine syntase (n-C18:0) (EC 2.7.8.8), encoded by ET1_RS06480.
- H+ + phosphatidylserine (dioctadecanoyl, n-C18:0) -> CO2 + phosphatidylethanolamine (dioctadecanoyl, n-C18:0) in the cytosol. Phosphatidylserine decarboxylase (n-C18:0) (EC 4.1.1.65), encoded by WP_035594140.1 or ET1_RS10940.
- 1-octadecanoyl-sn-glycerol 3-phosphate + Octadecanoyl-ACP (n-C18:0ACP) -> acyl carrier protein + 1,2-dioctadecanoyl-sn-glycerol 3-phosphate in the cytosol. 1-octadecanoyl-sn-glycerol 3-phosphate O-acyltransferase (n-C18:0) (EC 2.3.1.51), encoded by ET1_RS15090 or K8O98_RS03020 [WP_005297287.1].
- 1-octadecanoyl-sn-glycerol 3-phosphate + H2O -> Glycerol 3-phosphate + H+ + octadecanoate (n-C18:0) in the cytosol. Lysophospholipase L1 (2-acylglycerophosphotidate, n-C18:0) (EC 3.1.1.5), encoded by ET1_RS09140 or WP_005295508.1.
- Glycerol 3-phosphate + cis-octadec-11-enoyl-[acyl-carrier protein] (n-C18:1) -> 1-octadec-11-enoyl-sn-glycerol 3-phosphate + acyl carrier protein in the cytosol. glycerol-3-phosphate acyltransferase (C18:1) (EC 2.3.1.15), encoded by (ET1_RS15010 or WP_005281651.1) or (ET1_RS10155 and ET1_RS03185).
- 1-octadec-11-enoyl-sn-glycerol 3-phosphate + cis-octadec-11-enoyl-[acyl-carrier protein] (n-C18:1) -> acyl carrier protein + 1,2-dioctadec-11-enoyl-sn-glycerol 3-phosphate in the cytosol. 1-octadec-7-enoyl-sn-glycerol 3-phosphate O-acyltransferase (n-C18:1) (EC 2.3.1.51), encoded by K8O98_RS03020 [WP_005297287.1] or ET1_RS15090.
- CTP + H+ + 1,2-dioctadec-11-enoyl-sn-glycerol 3-phosphate -> CDP-1,2-dioctadec-11-enoylglycerol + Diphosphate in the cytosol. CDP-diacylglycerol synthetase (n-C18:1) (EC 2.7.7.41), encoded by cdsA [WP_005294973.1] or ET1_RS07320.
- CDP-1,2-dioctadec-11-enoylglycerol + H2O -> CMP + 2 H+ + 1,2-dioctadec-11-enoyl-sn-glycerol 3-phosphate in the cytosol. CDP-Diacylglycerol pyrophostatase (n-C18:1) (EC 3.6.1.26), encoded by ET1_RS09280.
- CDP-1,2-dioctadec-11-enoylglycerol + Glycerol 3-phosphate -> CMP + H+ + Phosphatidylglycerophosphate (dioctadec-11-enoyl, n-C18:1) in the cytosol. Phosphatidylglycerol synthase (n-C18:1) (EC 2.7.8.5), encoded by ET1_RS03440 or pgsA [WP_005287119.1].
- H2O + Phosphatidylglycerophosphate (dioctadec-11-enoyl, n-C18:1) -> Phosphatidylglycerol (dioctadec-11-enoyl, n-C18:1) + phosphate in the cytosol. phosphatidylglycerol phosphate phosphatase (n-C18:1) (EC 3.1.3.27), encoded by pgpA [WP_005283418.1] or ET1_RS13615.
- CDP-1,2-dioctadec-11-enoylglycerol + L-serine -> CMP + H+ + phosphatidylserine (dioctadec-11-enoyl, n-C18:1) in the cytosol. Phosphatidylserine syntase (n-C18:1) (EC 2.7.8.8), encoded by ET1_RS06480.
- H+ + phosphatidylserine (dioctadec-11-enoyl, n-C18:1) -> CO2 + phosphatidylethanolamine (dioctadec-11-enoyl, n-C18:1) in the cytosol. Phosphatidylserine decarboxylase (n-C18:1) (EC 4.1.1.65), encoded by ET1_RS10940 or WP_035594140.1.
- 1-octadec-11-enoyl-sn-glycerol 3-phosphate + H2O -> Glycerol 3-phosphate + H+ + octadecenoate (n-C18:1) in the cytosol. Lysophospholipase L1 (2-acylglycerophosphotidate, n-C18:1) (EC 3.1.1.5), encoded by ET1_RS09140 or WP_005295508.1.
- fa4coa,Anteiso-C15:0 CoA Anteisopentadecanoyl-CoA + Glycerol 3-phosphate + H+ -> 1-anteisopentadecanoyl-sn-glycerol 3-phosphate (12-methyl-tetradecanoyl, anteiso-C15) + CoA in the cytosol. anteisopentadecanoyl-glycerol-3-phosphate O-acyltransferase (EC 2.3.1.15), encoded by (WP_005281651.1 or ET1_RS15010) or (ET1_RS10155 and ET1_RS03185).
- 1-anteisopentadecanoyl-sn-glycerol 3-phosphate (12-methyl-tetradecanoyl, anteiso-C15) + fa4coa,Anteiso-C15:0 CoA Anteisopentadecanoyl-CoA -> CoA + H+ + 1,2-dianteisopentadecanoyl-sn-glycerol 3-phosphate (12-methyl-tetradecanoyl, anteiso-C15) in the cytosol. anteisopentadecanoyl-1-acylglycerol-3-phosphate O-acyltransferase (EC 2.3.1.51), encoded by K8O98_RS03020 [WP_005297287.1] or ET1_RS15090.
- CTP + H+ + 1,2-dianteisopentadecanoyl-sn-glycerol 3-phosphate (12-methyl-tetradecanoyl, anteiso-C15) -> CDP-1,2-dianteisopentadecanoylglycerol (12-methyl-tetradecanoyl, anteiso-C15) + Diphosphate in the cytosol. anteisopentadecanoyl-phosphatidate cytidylyltransferase (EC 2.7.7.41), encoded by ET1_RS07320 or cdsA [WP_005294973.1].
- CDP-1,2-dianteisopentadecanoylglycerol (12-methyl-tetradecanoyl, anteiso-C15) + Glycerol 3-phosphate -> CMP + H+ + Phosphatidylglycerophosphate (12-methyl-tetradecanoyl, anteiso-C15) in the cytosol. anteisopentadecanoyl-CDPdiacylglycerolsn-glycerol-3-phosphate 3-phosphatidyltransferase (EC 2.7.8.5), encoded by pgsA [WP_005287119.1] or ET1_RS03440.
- H2O + Phosphatidylglycerophosphate (12-methyl-tetradecanoyl, anteiso-C15) -> Phosphatidylglycerol (12-methyl-tetradecanoyl, anteiso-C15) + phosphate in the cytosol. anteisopentadecanoyl-Phosphatidylglycerophosphate phosphohydrolase (EC 3.1.3.27), encoded by ET1_RS13615 or pgpA [WP_005283418.1].
- CDP-1,2-dianteisopentadecanoylglycerol (12-methyl-tetradecanoyl, anteiso-C15) + L-serine -> CMP + H+ + Phosphatidylserine (12-methyl-tetradecanoyl, anteiso-C15) in the cytosol. anteisopentadecanoyl-CDPdiacylglycerol-serine O-phosphatidyltransferase (EC 2.7.8.8), encoded by ET1_RS06480.
- H+ + Phosphatidylserine (12-methyl-tetradecanoyl, anteiso-C15) -> CO2 + Phosphatidylethanolamine (12-methyl-tetradecanoyl, anteiso-C15) in the cytosol. anteisopentadecanoyl-phosphatidylserine decarboxylase (EC 4.1.1.65), encoded by ET1_RS10940 or WP_035594140.1.
- fa12coa,Anteiso-C17:0 CoA Anteisoheptadecanoyl-CoA + Glycerol 3-phosphate -> 1-anteisoheptadecanoyl-sn-glycerol 3-phosphate (14-methyl-hexadecanoyl, anteiso-C17) + CoA in the cytosol. anteisoheptadecanoyl-glycerol-3-phosphate O-acyltransferase (EC 2.3.1.15), encoded by (ET1_RS15010 or WP_005281651.1) or (ET1_RS03185 and ET1_RS10155).
- 1-anteisoheptadecanoyl-sn-glycerol 3-phosphate (14-methyl-hexadecanoyl, anteiso-C17) + fa12coa,Anteiso-C17:0 CoA Anteisoheptadecanoyl-CoA -> CoA + 1,2-dianteisoheptadecanoyl-sn-glycerol 3-phosphate (14-methyl-hexadecanoyl, anteiso-C17) in the cytosol. anteisoheptadecanoyl-1-acylglycerol-3-phosphate O-acyltransferase (EC 2.3.1.51), encoded by ET1_RS15090 or K8O98_RS03020 [WP_005297287.1].
- CTP + H+ + 1,2-dianteisoheptadecanoyl-sn-glycerol 3-phosphate (14-methyl-hexadecanoyl, anteiso-C17) -> CDP-1,2-dianteisoheptadecanoylglycerol (14-methyl-hexadecanoyl, anteiso-C17) + Diphosphate in the cytosol. anteisoheptadecanoyl-phosphatidate cytidylyltransferase (EC 2.7.7.41), encoded by ET1_RS07320 or cdsA [WP_005294973.1].
- CDP-1,2-dianteisoheptadecanoylglycerol (14-methyl-hexadecanoyl, anteiso-C17) + Glycerol 3-phosphate -> CMP + H+ + Phosphatidylglycerophosphate (14-methyl-hexadecanoyl, anteiso-C17) in the cytosol. anteisoheptadecanoyl-CDPdiacylglycerolsn-glycerol-3-phosphate 3-phosphatidyltransferase (EC 2.7.8.5), encoded by ET1_RS03440 or pgsA [WP_005287119.1].
- H2O + Phosphatidylglycerophosphate (14-methyl-hexadecanoyl, anteiso-C17) -> Phosphatidylglycerol (14-methyl-hexadecanoyl, anteiso-C17) + phosphate in the cytosol. anteisoheptadecanoyl-Phosphatidylglycerophosphate phosphohydrolase (EC 3.1.3.27), encoded by ET1_RS13615 or pgpA [WP_005283418.1].
- CDP-1,2-dianteisoheptadecanoylglycerol (14-methyl-hexadecanoyl, anteiso-C17) + L-serine -> CMP + H+ + Phosphatidylserine (14-methyl-hexadecanoyl, anteiso-C17) in the cytosol. anteisoheptadecanoyl-CDPdiacylglycerol-serine O-phosphatidyltransferase (EC 2.7.8.8), encoded by ET1_RS06480.
- H+ + Phosphatidylserine (14-methyl-hexadecanoyl, anteiso-C17) -> CO2 + Phosphatidylethanolamine (14-methyl-hexadecanoyl, anteiso-C17) in the cytosol. anteisoheptadecanoyl-phosphatidylserine decarboxylase (EC 4.1.1.65), encoded by ET1_RS10940 or WP_035594140.1.
- Glycerol 3-phosphate + H+ + fa1coa,Iso-C14:0 CoA Isotetradecanoyl-CoA -> 1-isotetradecanoyl-sn-glycerol 3-phosphate (12-methyl-tridecanoyl, iso-C14) + CoA in the cytosol. isotetradecanoyl-glycerol-3-phosphate O-acyltransferase (EC 2.3.1.15), encoded by (WP_005281651.1 or ET1_RS15010) or (ET1_RS10155 and ET1_RS03185).